pyrimidine conversions in an organism or community that the file does not name
Subsystem of TBhypo3463Balanced (celawson87/reverseEcology), a genome-scale metabolic model of an organism or community that the file does not name. It holds 3 reactions and 2 genes.

1. UTP:ammonia ligase(ADP-forming), EC 6.3.4.2
   ATP + NH3 + UTP <=> ADP + 2 H+ + Phosphate + CTP  (cytoplasm)
   Genes: kb|g.234903.CDS.1137

2. UTP:ammonia ligase(ADP-forming), EC 6.3.4.2
   ATP + H2O + L-Glutamine + UTP => ADP + 2 H+ + Phosphate + CTP + L-Glutamate  (cytoplasm)
   Genes: kb|g.234903.CDS.1137

3. deoxyuridine:orthophosphate 2-deoxy-D-ribosyltransferase, EC 2.4.2.1, 2.4.2.4, 2.4.2.23, 2.4.2.2
   H+ + Phosphate + Deoxyuridine <=> deoxyribose-1-phosphate + Uracil  (cytoplasm)
   Genes: kb|g.234903.CDS.625